One subsystem of Path2Models BMID000000142404, a genome-scale metabolic model of Thermobacillus composti (strain DSM 18247 / JCM 13945 / KWC4): 1 reaction and 1 gene.
The model assigns no subsystems; reactions are grouped by the KEGG pathway of their KEGG reaction, so a group may be only a fragment of its pathway. Arrows are two-way because the pipeline did not curate directions.

reaction | equation | compartment | EC | gene rule | PMID
butanoyl-CoA:acetyl-CoA C-butanoyltransferase | CoA + 3-oxohexanoyl-CoA <-> acetyl-CoA(4-) + butanoyl-CoA | intracellular | 2.3.1.155, 2.3.1.16, 2.3.1.9 | Theco_0414 | -

Subsystem: Fatty acid elongation